pcSecKmarx (edkerk/pcSecYeastSpecies): Reactions with no subsystem (part 33 of 112)
Organism: an organism or community that the file does not name
17112 reactions and 738 genes.

- KLMA 50550 misfolding -> KLMA 50550 subunit in the cytoplasm. KLMA_50550_degradation_misfolding_c, no gene assigned.
- 213 ATP + 213 H2O + KLMA 50550 subunit -> 213 H+ + 213 ADP + 213 phosphate + 13 L-glycine + 9 L-serine + 7 L-glutamate + 6 L-glutamine + 2 L-aspartate + 16 L-alanine + 6 L-asparagine + 4 L-arginine + 15 L-threonine + 3 L-cysteine + 2 L-tryptophan + 4 L-methionine + 19 L-leucine + 13 L-valine + 11 L-isoleucine + 10 L-lysine + 10 L-proline + 4 L-histidine + 4 L-phenylalanine + 7 L-tyrosine in the cytoplasm. r_KLMA_50550_subunit_degradation, no gene assigned.
- KLMA_50550_misf -> KLMA_50550_misf2 in the endoplasmic reticulum. KLMA_50550_cycle_accumulation, no gene assigned.
- KLMA_50550[Golgi] -> KLMA 50550 mature[Golgi] in the Golgi. KLMA_50550 Mature, no gene assigned.
- KLMA_50573_M9_misf -> KLMA_50573_M9_misf_G1 in the endoplasmic reticulum. KLMA 50573 M9 ERAD2B, no gene assigned.
- KLMA_50573_M9_misf_G3 -> KLMA_50573_M9_misf_G4 in the endoplasmic reticulum. KLMA 50573 M9 GPImisfoldII, no gene assigned.
- KLMA_50573_M9_misf_G4 -> KLMA_50573_M9_misf_G5 in the endoplasmic reticulum. KLMA 50573 M9 sec Cue1p Ubc6p Ubc7p Hrd1p Hrd3p Der1p complex, no gene assigned.
- KLMA_50573_M9_misf_G4 -> KLMA_50573_M9_misf_G5 in the endoplasmic reticulum. KLMA 50573 M9 ERADM2 sec Cue1p Ubc6p Ubc7p Doa10p complex, no gene assigned.
- KLMA 50573 misfolding -> KLMA 50573 subunit in the cytoplasm. KLMA_50573_degradation_misfolding_c, no gene assigned.
- 366 ATP + 366 H2O + KLMA 50573 subunit -> 366 H+ + 366 ADP + 366 phosphate + 3 L-glycine + 16 L-serine + 8 L-glutamate + 13 L-glutamine + 10 L-aspartate + 17 L-alanine + 10 L-asparagine + 9 L-arginine + 19 L-threonine + 4 L-cysteine + 9 L-tryptophan + 12 L-methionine + 42 L-leucine + 14 L-valine + 34 L-isoleucine + 18 L-lysine + 3 L-proline + 11 L-histidine + 16 L-phenylalanine + 15 L-tyrosine in the cytoplasm. r_KLMA_50573_subunit_degradation, no gene assigned.
- KLMA_50573_M9_misf -> KLMA_50573_M9_misf2 in the endoplasmic reticulum. KLMA 50573 M9 cycle accumulation, no gene assigned.
- 2 GDP-alpha-D-mannose[Golgi] + KLMA 50573 M8[Golgi] -> 2 GDP[Golgi] + KLMA 50573 M8 GNG G1[Golgi] in the Golgi. KLMA 50573 M8 GLNG Golgi N linked glycosylation I sec Och1p complex, no gene assigned.
- 2 GDP-alpha-D-mannose[Golgi] + KLMA 50573 M8 GNG G1[Golgi] -> 2 GDP[Golgi] + KLMA 50573 M8 GNG G2[Golgi] in the Golgi. KLMA 50573 M8 GLNG Golgi N linked glycosylation II sec MPOLI complex, no gene assigned.
- 15.6 GDP-alpha-D-mannose[Golgi] + KLMA 50573 M8 GNG G2[Golgi] -> 15.6 GDP[Golgi] + KLMA 50573 M8 GNG G3[Golgi] in the Golgi. KLMA 50573 M8 GLNG Golgi N linked glycosylation III sec MPoLII complex, no gene assigned.
- 2 GDP-alpha-D-mannose[Golgi] + KLMA 50573 M8 GNG G3[Golgi] -> 2 GDP[Golgi] + KLMA 50573 M8 GNG G4[Golgi] in the Golgi. KLMA 50573 M8 GLNG Golgi N linked glycosylation II sec Mnn1p Mnn2p Mnn5p complex, no gene assigned.
- KLMA 50573 M8 GNG G4[Golgi] -> KLMA 50573 M8 GNG G4 mature[Golgi] in the Golgi. KLMA_50573_M8_GNG_G4 Mature, no gene assigned.
- KLMA_50578_misf -> KLMA_50578_misf_G1 in the endoplasmic reticulum. KLMA_50578_ERAD2B, no gene assigned.
- KLMA_50578_misf_G1 -> KLMA_50578_misf_G2 in the endoplasmic reticulum. KLMA_50578_ER no real function3, no gene assigned.
- KLMA_50578_misf_G2 -> KLMA_50578_misf_G3 in the endoplasmic reticulum. KLMA_50578_ER no real function4, no gene assigned.
- KLMA_50578_misf_G3 -> KLMA_50578_misf_G4 in the endoplasmic reticulum. KLMA 50578 GPImisfoldII, no gene assigned.
- KLMA_50578_misf_G4 -> KLMA_50578_misf_G5 in the endoplasmic reticulum. KLMA_50578_Survaliancecplx formation of misfoled protein_Yos9p_Hrd3p_Hrd1p_Usa1p_Der1p, no gene assigned.
- KLMA 50578 misf G6 -> KLMA 50578 misfolding in the cytoplasm. KLMA 50578 ERAD sec Dsk2p Rad23p Uba1p complex, no gene assigned.
- KLMA 50578 misfolding -> KLMA 50578 subunit in the cytoplasm. KLMA_50578_degradation_misfolding_c, no gene assigned.
- 419 ATP + 419 H2O + KLMA 50578 subunit -> 419 H+ + 419 ADP + 419 phosphate + 16 L-glycine + 24 L-serine + 20 L-glutamate + 6 L-glutamine + 18 L-aspartate + 16 L-alanine + 29 L-asparagine + 24 L-arginine + 14 L-threonine + 4 L-cysteine + 2 L-tryptophan + 5 L-methionine + 33 L-leucine + 23 L-valine + 26 L-isoleucine + 21 L-lysine + 15 L-proline + 9 L-histidine + 8 L-phenylalanine + 11 L-tyrosine in the cytoplasm. r_KLMA_50578_subunit_degradation, no gene assigned.
- KLMA_50578_misf -> KLMA_50578_misf2 in the endoplasmic reticulum. KLMA_50578_cycle_accumulation, no gene assigned.
- KLMA_50578[Golgi] -> KLMA 50578 mature[Golgi] in the Golgi. KLMA_50578 Mature, no gene assigned.
- KLMA_50578_mature -> KLMA_50578_folding in the endoplasmic reticulum. KLMA_50578_mature_GLER3_final demand, no gene assigned.
- KLMA 50581 peptide -> KLMA 50581 folding in the mitochondrion. KLMA_50581 folding into m, no gene assigned.
- KLMA 50581 folding -> KLMA 50581 misfolding in the mitochondrion. KLMA_50581 Misfolding, no gene assigned.
- KLMA 50581 misfolding -> KLMA 50581 subunit in the mitochondrion. KLMA_50581 Misfolding, no gene assigned.
- KLMA_50597_misf -> KLMA_50597_misf_G1 in the endoplasmic reticulum. KLMA_50597_ERAD2B, no gene assigned.
- KLMA_50597_misf_G1 -> KLMA_50597_misf_G2 in the endoplasmic reticulum. KLMA_50597_ER no real function3, no gene assigned.
- KLMA_50597_misf_G2 -> KLMA_50597_misf_G3 in the endoplasmic reticulum. KLMA_50597_ER no real function4, no gene assigned.
- KLMA_50597_misf_G3 -> KLMA_50597_misf_G4 in the endoplasmic reticulum. KLMA 50597 GPImisfoldII, no gene assigned.
- KLMA_50597_misf_G4 -> KLMA_50597_misf_G5 in the endoplasmic reticulum. KLMA 50597 sec Cue1p Ubc6p Ubc7p Hrd1p Hrd3p Der1p complex, no gene assigned.
- KLMA_50597_misf_G4 -> KLMA_50597_misf_G5 in the endoplasmic reticulum. KLMA_50597_ERADM2_sec_Cue1p_Ubc6p_Ubc7p_Doa10p_complex, no gene assigned.
- KLMA 50597 misf G6 -> KLMA 50597 misfolding in the cytoplasm. KLMA 50597 ERAD sec Dsk2p Rad23p Uba1p complex, no gene assigned.
- KLMA 50597 misfolding -> KLMA 50597 subunit in the cytoplasm. KLMA_50597_degradation_misfolding_c, no gene assigned.
- 22 ATP + 22 H2O + KLMA 50597 subunit -> 22 H+ + 22 ADP + 22 phosphate + L-glycine + L-serine + 2 L-glutamine + L-asparagine + 2 L-threonine + L-methionine + L-leucine + L-valine + 3 L-isoleucine + 2 L-lysine + 2 L-histidine + L-tyrosine in the cytoplasm. r_KLMA_50597_subunit_degradation, no gene assigned.
- KLMA_50597_misf -> KLMA_50597_misf2 in the endoplasmic reticulum. KLMA_50597_cycle_accumulation, no gene assigned.
- KLMA_50597[Golgi] -> KLMA 50597 mature[Golgi] in the Golgi. KLMA_50597 Mature, no gene assigned.
- KLMA_50609_M9_misf -> KLMA_50609_M9_misf_G1 in the endoplasmic reticulum. KLMA 50609 M9 ERAD2B, no gene assigned.
- KLMA_50609_M9_misf_G3 -> KLMA_50609_M9_misf_G4 in the endoplasmic reticulum. KLMA 50609 M9 GPImisfoldII, no gene assigned.
- KLMA_50609_M9_misf_G4 -> KLMA_50609_M9_misf_G5 in the endoplasmic reticulum. KLMA 50609 M9 sec Cue1p Ubc6p Ubc7p Hrd1p Hrd3p Der1p complex, no gene assigned.
- KLMA_50609_M9_misf_G4 -> KLMA_50609_M9_misf_G5 in the endoplasmic reticulum. KLMA 50609 M9 ERADM2 sec Cue1p Ubc6p Ubc7p Doa10p complex, no gene assigned.
- KLMA 50609 misfolding -> KLMA 50609 subunit in the cytoplasm. KLMA_50609_degradation_misfolding_c, no gene assigned.
- 687 ATP + 687 H2O + KLMA 50609 subunit -> 687 H+ + 687 ADP + 687 phosphate + 26 L-glycine + 52 L-serine + 25 L-glutamate + 13 L-glutamine + 15 L-aspartate + 20 L-alanine + 27 L-asparagine + 19 L-arginine + 28 L-threonine + 8 L-cysteine + 12 L-tryptophan + 6 L-methionine + 65 L-leucine + 41 L-valine + 44 L-isoleucine + 19 L-lysine + 28 L-proline + 9 L-histidine + 44 L-phenylalanine + 29 L-tyrosine in the cytoplasm. r_KLMA_50609_subunit_degradation, no gene assigned.
- KLMA_50609_M9_misf -> KLMA_50609_M9_misf2 in the endoplasmic reticulum. KLMA 50609 M9 cycle accumulation, no gene assigned.
- 3 GDP-alpha-D-mannose[Golgi] + KLMA 50609 M8[Golgi] -> 3 GDP[Golgi] + KLMA 50609 M8 GNG G1[Golgi] in the Golgi. KLMA 50609 M8 GLNG Golgi N linked glycosylation I sec Och1p complex, no gene assigned.
- 3 GDP-alpha-D-mannose[Golgi] + KLMA 50609 M8 GNG G1[Golgi] -> 3 GDP[Golgi] + KLMA 50609 M8 GNG G2[Golgi] in the Golgi. KLMA 50609 M8 GLNG Golgi N linked glycosylation II sec MPOLI complex, no gene assigned.
- 23.4 GDP-alpha-D-mannose[Golgi] + KLMA 50609 M8 GNG G2[Golgi] -> 23.4 GDP[Golgi] + KLMA 50609 M8 GNG G3[Golgi] in the Golgi. KLMA 50609 M8 GLNG Golgi N linked glycosylation III sec MPoLII complex, no gene assigned.
- 3 GDP-alpha-D-mannose[Golgi] + KLMA 50609 M8 GNG G3[Golgi] -> 3 GDP[Golgi] + KLMA 50609 M8 GNG G4[Golgi] in the Golgi. KLMA 50609 M8 GLNG Golgi N linked glycosylation II sec Mnn1p Mnn2p Mnn5p complex, no gene assigned.
- KLMA 50609 M8 GNG G4[Golgi] -> KLMA 50609 M8 GNG G4 mature[Golgi] in the Golgi. KLMA_50609_M8_GNG_G4 Mature, no gene assigned.
- KLMA_50625_misf -> KLMA_50625_misf_G1 in the endoplasmic reticulum. KLMA_50625_ERAD2B, no gene assigned.
- KLMA_50625_misf_G1 -> KLMA_50625_misf_G2 in the endoplasmic reticulum. KLMA_50625_ER no real function3, no gene assigned.
- KLMA_50625_misf_G2 -> KLMA_50625_misf_G3 in the endoplasmic reticulum. KLMA_50625_ER no real function4, no gene assigned.
- KLMA_50625_misf_G3 -> KLMA_50625_misf_G4 in the endoplasmic reticulum. KLMA 50625 GPImisfoldII, no gene assigned.
- KLMA_50625_misf_G4 -> KLMA_50625_misf_G5 in the endoplasmic reticulum. KLMA_50625_Survaliancecplx formation of misfoled protein_Yos9p_Hrd3p_Hrd1p_Usa1p_Der1p, no gene assigned.
- KLMA 50625 misf G6 -> KLMA 50625 misfolding in the cytoplasm. KLMA 50625 ERAD sec Dsk2p Rad23p Uba1p complex, no gene assigned.
- KLMA 50625 misfolding -> KLMA 50625 subunit in the cytoplasm. KLMA_50625_degradation_misfolding_c, no gene assigned.
- 711 ATP + 711 H2O + KLMA 50625 subunit -> 711 H+ + 711 ADP + 711 phosphate + 32 L-glycine + 43 L-serine + 28 L-glutamate + 22 L-glutamine + 33 L-aspartate + 31 L-alanine + 23 L-asparagine + 24 L-arginine + 29 L-threonine + 10 L-cysteine + 16 L-tryptophan + 17 L-methionine + 50 L-leucine + 37 L-valine + 58 L-isoleucine + 29 L-lysine + 10 L-proline + 10 L-histidine + 25 L-phenylalanine + 21 L-tyrosine in the cytoplasm. r_KLMA_50625_subunit_degradation, no gene assigned.
- KLMA_50625_misf -> KLMA_50625_misf2 in the endoplasmic reticulum. KLMA_50625_cycle_accumulation, no gene assigned.
- KLMA_50625[Golgi] -> KLMA 50625 mature[Golgi] in the Golgi. KLMA_50625 Mature, no gene assigned.
- KLMA_50637_GPI_G6_M9_misf -> KLMA_50637_GPI_G6_M9_misf_G1 in the endoplasmic reticulum. KLMA 50637 GPI G6 M9 ERAD2B, no gene assigned.
- KLMA_50637_GPI_G6_M9_misf_G4 -> KLMA_50637_GPI_G6_M9_misf_G5 in the endoplasmic reticulum. KLMA_50637_GPI_G6_M9_Survaliancecplx formation of misfoled protein_Yos9p_Hrd3p_Hrd1p_Usa1p_Der1p, no gene assigned.
- KLMA 50637 misfolding -> KLMA 50637 subunit in the cytoplasm. KLMA_50637_degradation_misfolding_c, no gene assigned.
- 692 ATP + 692 H2O + KLMA 50637 subunit -> 692 H+ + 692 ADP + 692 phosphate + 31 L-glycine + 65 L-serine + 20 L-glutamate + 8 L-glutamine + 13 L-aspartate + 45 L-alanine + 18 L-asparagine + 19 L-arginine + 32 L-threonine + 10 L-cysteine + 11 L-tryptophan + 19 L-methionine + 58 L-leucine + 48 L-valine + 41 L-isoleucine + 19 L-lysine + 17 L-proline + 9 L-histidine + 32 L-phenylalanine + 19 L-tyrosine in the cytoplasm. r_KLMA_50637_subunit_degradation, no gene assigned.
- KLMA_50637_GPI_G6_M9_misf -> KLMA_50637_GPI_G6_M9_misf2 in the endoplasmic reticulum. KLMA 50637 GPI G6 M9 cycle accumulation, no gene assigned.
- 2 GDP-alpha-D-mannose[Golgi] + KLMA 50637 GPI G6 M8[Golgi] -> 2 GDP[Golgi] + KLMA 50637 GPI G6 M8 GNG G1[Golgi] in the Golgi. KLMA 50637 GPI G6 M8 GLNG Golgi N linked glycosylation I sec Och1p complex, no gene assigned.
- 2 GDP-alpha-D-mannose[Golgi] + KLMA 50637 GPI G6 M8 GNG G1[Golgi] -> 2 GDP[Golgi] + KLMA 50637 GPI G6 M8 GNG G2[Golgi] in the Golgi. KLMA 50637 GPI G6 M8 GLNG Golgi N linked glycosylation II sec MPOLI complex, no gene assigned.
- 15.6 GDP-alpha-D-mannose[Golgi] + KLMA 50637 GPI G6 M8 GNG G2[Golgi] -> 15.6 GDP[Golgi] + KLMA 50637 GPI G6 M8 GNG G3[Golgi] in the Golgi. KLMA 50637 GPI G6 M8 GLNG Golgi N linked glycosylation III sec MPoLII complex, no gene assigned.
- 2 GDP-alpha-D-mannose[Golgi] + KLMA 50637 GPI G6 M8 GNG G3[Golgi] -> 2 GDP[Golgi] + KLMA 50637 GPI G6 M8 GNG G4[Golgi] in the Golgi. KLMA 50637 GPI G6 M8 GLNG Golgi N linked glycosylation II sec Mnn1p Mnn2p Mnn5p complex, no gene assigned.
- KLMA 50637 GPI G6 M8 GNG G4[Golgi] -> KLMA 50637 GPI G6 M8 GNG G4 mature[Golgi] in the Golgi. KLMA_50637_GPI_G6_M8_GNG_G4 Mature, no gene assigned.
- KLMA_60002_M9_misf -> KLMA_60002_M9_misf_G1 in the endoplasmic reticulum. KLMA 60002 M9 ERAD2B, no gene assigned.
- KLMA_60002_M9_misf_G3 -> KLMA_60002_M9_misf_G4 in the endoplasmic reticulum. KLMA 60002 M9 GPImisfoldII, no gene assigned.
- KLMA_60002_M9_misf_G4 -> KLMA_60002_M9_misf_G5 in the endoplasmic reticulum. KLMA_60002_M9_Survaliancecplx formation of misfoled protein_Yos9p_Hrd3p_Hrd1p_Usa1p_Der1p, no gene assigned.
- KLMA 60002 misfolding -> KLMA 60002 subunit in the cytoplasm. KLMA_60002_degradation_misfolding_c, no gene assigned.
- 681 ATP + 681 H2O + KLMA 60002 subunit -> 681 H+ + 681 ADP + 681 phosphate + 38 L-glycine + 40 L-serine + 22 L-glutamate + 17 L-glutamine + 38 L-aspartate + 32 L-alanine + 23 L-asparagine + 15 L-arginine + 39 L-threonine + 10 L-cysteine + 6 L-tryptophan + 15 L-methionine + 37 L-leucine + 38 L-valine + 39 L-isoleucine + 37 L-lysine + 28 L-proline + 11 L-histidine + 14 L-phenylalanine + 26 L-tyrosine in the cytoplasm. r_KLMA_60002_subunit_degradation, no gene assigned.
- KLMA_60002_M9_misf -> KLMA_60002_M9_misf2 in the endoplasmic reticulum. KLMA 60002 M9 cycle accumulation, no gene assigned.
- GDP-alpha-D-mannose[Golgi] + KLMA 60002 M8[Golgi] -> GDP[Golgi] + KLMA 60002 M8 GNG G1[Golgi] in the Golgi. KLMA 60002 M8 GLNG Golgi N linked glycosylation I sec Och1p complex, no gene assigned.
- GDP-alpha-D-mannose[Golgi] + KLMA 60002 M8 GNG G1[Golgi] -> GDP[Golgi] + KLMA 60002 M8 GNG G2[Golgi] in the Golgi. KLMA 60002 M8 GLNG Golgi N linked glycosylation II sec MPOLI complex, no gene assigned.
- 7.8 GDP-alpha-D-mannose[Golgi] + KLMA 60002 M8 GNG G2[Golgi] -> 7.8 GDP[Golgi] + KLMA 60002 M8 GNG G3[Golgi] in the Golgi. KLMA 60002 M8 GLNG Golgi N linked glycosylation III sec MPoLII complex, no gene assigned.
- GDP-alpha-D-mannose[Golgi] + KLMA 60002 M8 GNG G3[Golgi] -> GDP[Golgi] + KLMA 60002 M8 GNG G4[Golgi] in the Golgi. KLMA 60002 M8 GLNG Golgi N linked glycosylation II sec Mnn1p Mnn2p Mnn5p complex, no gene assigned.
- KLMA 60002 M8 GNG G4[Golgi] -> KLMA 60002 M8 GNG G4 mature[Golgi] in the Golgi. KLMA_60002_M8_GNG_G4 Mature, no gene assigned.
- KLMA_60009_M9_misf -> KLMA_60009_M9_misf_G1 in the endoplasmic reticulum. KLMA 60009 M9 ERAD2B, no gene assigned.
- KLMA_60009_M9_misf_G3 -> KLMA_60009_M9_misf_G4 in the endoplasmic reticulum. KLMA 60009 M9 GPImisfoldII, no gene assigned.
- KLMA_60009_M9_misf_G4 -> KLMA_60009_M9_misf_G5 in the endoplasmic reticulum. KLMA 60009 M9 sec Cue1p Ubc6p Ubc7p Hrd1p Hrd3p Der1p complex, no gene assigned.
- KLMA_60009_M9_misf_G4 -> KLMA_60009_M9_misf_G5 in the endoplasmic reticulum. KLMA 60009 M9 ERADM2 sec Cue1p Ubc6p Ubc7p Doa10p complex, no gene assigned.
- KLMA 60009 misfolding -> KLMA 60009 subunit in the cytoplasm. KLMA_60009_degradation_misfolding_c, no gene assigned.
- 756 ATP + 756 H2O + KLMA 60009 subunit -> 756 H+ + 756 ADP + 756 phosphate + 22 L-glycine + 41 L-serine + 23 L-glutamate + 13 L-glutamine + 26 L-aspartate + 24 L-alanine + 20 L-asparagine + 19 L-arginine + 34 L-threonine + 8 L-cysteine + 19 L-tryptophan + 18 L-methionine + 67 L-leucine + 38 L-valine + 54 L-isoleucine + 31 L-lysine + 27 L-proline + 22 L-histidine + 46 L-phenylalanine + 31 L-tyrosine in the cytoplasm. r_KLMA_60009_subunit_degradation, no gene assigned.
- KLMA_60009_M9_misf -> KLMA_60009_M9_misf2 in the endoplasmic reticulum. KLMA 60009 M9 cycle accumulation, no gene assigned.
- 2 GDP-alpha-D-mannose[Golgi] + KLMA 60009 M8[Golgi] -> 2 GDP[Golgi] + KLMA 60009 M8 GNG G1[Golgi] in the Golgi. KLMA 60009 M8 GLNG Golgi N linked glycosylation I sec Och1p complex, no gene assigned.
- 2 GDP-alpha-D-mannose[Golgi] + KLMA 60009 M8 GNG G1[Golgi] -> 2 GDP[Golgi] + KLMA 60009 M8 GNG G2[Golgi] in the Golgi. KLMA 60009 M8 GLNG Golgi N linked glycosylation II sec MPOLI complex, no gene assigned.
- 15.6 GDP-alpha-D-mannose[Golgi] + KLMA 60009 M8 GNG G2[Golgi] -> 15.6 GDP[Golgi] + KLMA 60009 M8 GNG G3[Golgi] in the Golgi. KLMA 60009 M8 GLNG Golgi N linked glycosylation III sec MPoLII complex, no gene assigned.
- 2 GDP-alpha-D-mannose[Golgi] + KLMA 60009 M8 GNG G3[Golgi] -> 2 GDP[Golgi] + KLMA 60009 M8 GNG G4[Golgi] in the Golgi. KLMA 60009 M8 GLNG Golgi N linked glycosylation II sec Mnn1p Mnn2p Mnn5p complex, no gene assigned.
- KLMA 60009 M8 GNG G4[Golgi] -> KLMA 60009 M8 GNG G4 mature[Golgi] in the Golgi. KLMA_60009_M8_GNG_G4 Mature, no gene assigned.
- KLMA_60036_M9_misf -> KLMA_60036_M9_misf_G1 in the endoplasmic reticulum. KLMA 60036 M9 ERAD2B, no gene assigned.
- KLMA_60036_M9_misf_G3 -> KLMA_60036_M9_misf_G4 in the endoplasmic reticulum. KLMA 60036 M9 GPImisfoldII, no gene assigned.
- KLMA_60036_M9_misf_G4 -> KLMA_60036_M9_misf_G5 in the endoplasmic reticulum. KLMA_60036_M9_Survaliancecplx formation of misfoled protein_Yos9p_Hrd3p_Hrd1p_Usa1p_Der1p, no gene assigned.
- KLMA 60036 misfolding -> KLMA 60036 subunit in the cytoplasm. KLMA_60036_degradation_misfolding_c, no gene assigned.
- 1310 ATP + 1310 H2O + KLMA 60036 subunit -> 1310 H+ + 1310 ADP + 1310 phosphate + 62 L-glycine + 129 L-serine + 47 L-glutamate + 32 L-glutamine + 62 L-aspartate + 51 L-alanine + 63 L-asparagine + 67 L-arginine + 49 L-threonine + 5 L-cysteine + 13 L-tryptophan + 33 L-methionine + 91 L-leucine + 46 L-valine + 65 L-isoleucine + 37 L-lysine + 42 L-proline + 28 L-histidine + 55 L-phenylalanine + 32 L-tyrosine in the cytoplasm. r_KLMA_60036_subunit_degradation, no gene assigned.
- KLMA_60036_M9_misf -> KLMA_60036_M9_misf2 in the endoplasmic reticulum. KLMA 60036 M9 cycle accumulation, no gene assigned.
- 10 GDP-alpha-D-mannose[Golgi] + KLMA 60036 M8[Golgi] -> 10 GDP[Golgi] + KLMA 60036 M8 GNG G1[Golgi] in the Golgi. KLMA 60036 M8 GLNG Golgi N linked glycosylation I sec Och1p complex, no gene assigned.
- 10 GDP-alpha-D-mannose[Golgi] + KLMA 60036 M8 GNG G1[Golgi] -> 10 GDP[Golgi] + KLMA 60036 M8 GNG G2[Golgi] in the Golgi. KLMA 60036 M8 GLNG Golgi N linked glycosylation II sec MPOLI complex, no gene assigned.
- 78 GDP-alpha-D-mannose[Golgi] + KLMA 60036 M8 GNG G2[Golgi] -> 78 GDP[Golgi] + KLMA 60036 M8 GNG G3[Golgi] in the Golgi. KLMA 60036 M8 GLNG Golgi N linked glycosylation III sec MPoLII complex, no gene assigned.
- 10 GDP-alpha-D-mannose[Golgi] + KLMA 60036 M8 GNG G3[Golgi] -> 10 GDP[Golgi] + KLMA 60036 M8 GNG G4[Golgi] in the Golgi. KLMA 60036 M8 GLNG Golgi N linked glycosylation II sec Mnn1p Mnn2p Mnn5p complex, no gene assigned.
- KLMA 60036 M8 GNG G4[Golgi] -> KLMA 60036 M8 GNG G4 mature[Golgi] in the Golgi. KLMA_60036_M8_GNG_G4 Mature, no gene assigned.
- KLMA_60037_GPI_G6_M9_misf -> KLMA_60037_GPI_G6_M9_misf_G1 in the endoplasmic reticulum. KLMA 60037 GPI G6 M9 ERAD2B, no gene assigned.
- KLMA_60037_GPI_G6_M9_misf_G4 -> KLMA_60037_GPI_G6_M9_misf_G5 in the endoplasmic reticulum. KLMA_60037_GPI_G6_M9_Survaliancecplx formation of misfoled protein_Yos9p_Hrd3p_Hrd1p_Usa1p_Der1p, no gene assigned.
- KLMA 60037 misfolding -> KLMA 60037 subunit in the cytoplasm. KLMA_60037_degradation_misfolding_c, no gene assigned.
- 2896 ATP + 2896 H2O + KLMA 60037 subunit -> 2896 H+ + 2896 ADP + 2896 phosphate + 132 L-glycine + 172 L-serine + 164 L-glutamate + 63 L-glutamine + 112 L-aspartate + 165 L-alanine + 118 L-asparagine + 103 L-arginine + 133 L-threonine + 23 L-cysteine + 15 L-tryptophan + 47 L-methionine + 210 L-leucine + 183 L-valine + 146 L-isoleucine + 125 L-lysine + 109 L-proline + 40 L-histidine + 90 L-phenylalanine + 79 L-tyrosine in the cytoplasm. r_KLMA_60037_subunit_degradation, no gene assigned.
- KLMA_60037_GPI_G6_M9_misf -> KLMA_60037_GPI_G6_M9_misf2 in the endoplasmic reticulum. KLMA 60037 GPI G6 M9 cycle accumulation, no gene assigned.
- 7 GDP-alpha-D-mannose[Golgi] + KLMA 60037 GPI G6 M8[Golgi] -> 7 GDP[Golgi] + KLMA 60037 GPI G6 M8 GNG G1[Golgi] in the Golgi. KLMA 60037 GPI G6 M8 GLNG Golgi N linked glycosylation I sec Och1p complex, no gene assigned.
- 7 GDP-alpha-D-mannose[Golgi] + KLMA 60037 GPI G6 M8 GNG G1[Golgi] -> 7 GDP[Golgi] + KLMA 60037 GPI G6 M8 GNG G2[Golgi] in the Golgi. KLMA 60037 GPI G6 M8 GLNG Golgi N linked glycosylation II sec MPOLI complex, no gene assigned.
- 54.6 GDP-alpha-D-mannose[Golgi] + KLMA 60037 GPI G6 M8 GNG G2[Golgi] -> 54.6 GDP[Golgi] + KLMA 60037 GPI G6 M8 GNG G3[Golgi] in the Golgi. KLMA 60037 GPI G6 M8 GLNG Golgi N linked glycosylation III sec MPoLII complex, no gene assigned.
- 7 GDP-alpha-D-mannose[Golgi] + KLMA 60037 GPI G6 M8 GNG G3[Golgi] -> 7 GDP[Golgi] + KLMA 60037 GPI G6 M8 GNG G4[Golgi] in the Golgi. KLMA 60037 GPI G6 M8 GLNG Golgi N linked glycosylation II sec Mnn1p Mnn2p Mnn5p complex, no gene assigned.
- KLMA 60037 GPI G6 M8 GNG G4[Golgi] -> KLMA 60037 GPI G6 M8 GNG G4 mature[Golgi] in the Golgi. KLMA_60037_GPI_G6_M8_GNG_G4 Mature, no gene assigned.
- KLMA_60040_M9_misf -> KLMA_60040_M9_misf_G1 in the endoplasmic reticulum. KLMA 60040 M9 ERAD2B, no gene assigned.
- KLMA_60040_M9_misf_G3 -> KLMA_60040_M9_misf_G4 in the endoplasmic reticulum. KLMA 60040 M9 GPImisfoldII, no gene assigned.
- KLMA_60040_M9_misf_G4 -> KLMA_60040_M9_misf_G5 in the endoplasmic reticulum. KLMA_60040_M9_Survaliancecplx formation of misfoled protein_Yos9p_Hrd3p_Hrd1p_Usa1p_Der1p, no gene assigned.
- KLMA 60040 misfolding -> KLMA 60040 subunit in the cytoplasm. KLMA_60040_degradation_misfolding_c, no gene assigned.
- 516 ATP + 516 H2O + KLMA 60040 subunit -> 516 H+ + 516 ADP + 516 phosphate + 22 L-glycine + 37 L-serine + 18 L-glutamate + 13 L-glutamine + 21 L-aspartate + 20 L-alanine + 15 L-asparagine + 25 L-arginine + 13 L-threonine + 8 L-cysteine + 13 L-tryptophan + 12 L-methionine + 43 L-leucine + 22 L-valine + 31 L-isoleucine + 14 L-lysine + 17 L-proline + 6 L-histidine + 19 L-phenylalanine + 29 L-tyrosine in the cytoplasm. r_KLMA_60040_subunit_degradation, no gene assigned.
- KLMA_60040_M9_misf -> KLMA_60040_M9_misf2 in the endoplasmic reticulum. KLMA 60040 M9 cycle accumulation, no gene assigned.
- GDP-alpha-D-mannose[Golgi] + KLMA 60040 M8[Golgi] -> GDP[Golgi] + KLMA 60040 M8 GNG G1[Golgi] in the Golgi. KLMA 60040 M8 GLNG Golgi N linked glycosylation I sec Och1p complex, no gene assigned.
- GDP-alpha-D-mannose[Golgi] + KLMA 60040 M8 GNG G1[Golgi] -> GDP[Golgi] + KLMA 60040 M8 GNG G2[Golgi] in the Golgi. KLMA 60040 M8 GLNG Golgi N linked glycosylation II sec MPOLI complex, no gene assigned.
- 7.8 GDP-alpha-D-mannose[Golgi] + KLMA 60040 M8 GNG G2[Golgi] -> 7.8 GDP[Golgi] + KLMA 60040 M8 GNG G3[Golgi] in the Golgi. KLMA 60040 M8 GLNG Golgi N linked glycosylation III sec MPoLII complex, no gene assigned.
- GDP-alpha-D-mannose[Golgi] + KLMA 60040 M8 GNG G3[Golgi] -> GDP[Golgi] + KLMA 60040 M8 GNG G4[Golgi] in the Golgi. KLMA 60040 M8 GLNG Golgi N linked glycosylation II sec Mnn1p Mnn2p Mnn5p complex, no gene assigned.
- KLMA 60040 M8 GNG G4[Golgi] -> KLMA 60040 M8 GNG G4 mature[Golgi] in the Golgi. KLMA_60040_M8_GNG_G4 Mature, no gene assigned.
- KLMA_60041_M9_misf -> KLMA_60041_M9_misf_G1 in the endoplasmic reticulum. KLMA 60041 M9 ERAD2B, no gene assigned.
- KLMA_60041_M9_misf_G3 -> KLMA_60041_M9_misf_G4 in the endoplasmic reticulum. KLMA 60041 M9 GPImisfoldII, no gene assigned.
- KLMA_60041_M9_misf_G4 -> KLMA_60041_M9_misf_G5 in the endoplasmic reticulum. KLMA_60041_M9_Survaliancecplx formation of misfoled protein_Yos9p_Hrd3p_Hrd1p_Usa1p_Der1p, no gene assigned.
- KLMA 60041 misfolding -> KLMA 60041 subunit in the cytoplasm. KLMA_60041_degradation_misfolding_c, no gene assigned.
- 422 ATP + 422 H2O + KLMA 60041 subunit -> 422 H+ + 422 ADP + 422 phosphate + 17 L-glycine + 29 L-serine + 10 L-glutamate + 14 L-glutamine + 13 L-aspartate + 50 L-alanine + 13 L-asparagine + 12 L-arginine + 22 L-threonine + 5 L-cysteine + 7 L-tryptophan + 12 L-methionine + 23 L-leucine + 14 L-valine + 21 L-isoleucine + 16 L-lysine + 14 L-proline + 7 L-histidine + 16 L-phenylalanine + 11 L-tyrosine in the cytoplasm. r_KLMA_60041_subunit_degradation, no gene assigned.
- KLMA_60041_M9_misf -> KLMA_60041_M9_misf2 in the endoplasmic reticulum. KLMA 60041 M9 cycle accumulation, no gene assigned.
- GDP-alpha-D-mannose[Golgi] + KLMA 60041 M8[Golgi] -> GDP[Golgi] + KLMA 60041 M8 GNG G1[Golgi] in the Golgi. KLMA 60041 M8 GLNG Golgi N linked glycosylation I sec Och1p complex, no gene assigned.
- GDP-alpha-D-mannose[Golgi] + KLMA 60041 M8 GNG G1[Golgi] -> GDP[Golgi] + KLMA 60041 M8 GNG G2[Golgi] in the Golgi. KLMA 60041 M8 GLNG Golgi N linked glycosylation II sec MPOLI complex, no gene assigned.
- 7.8 GDP-alpha-D-mannose[Golgi] + KLMA 60041 M8 GNG G2[Golgi] -> 7.8 GDP[Golgi] + KLMA 60041 M8 GNG G3[Golgi] in the Golgi. KLMA 60041 M8 GLNG Golgi N linked glycosylation III sec MPoLII complex, no gene assigned.
- GDP-alpha-D-mannose[Golgi] + KLMA 60041 M8 GNG G3[Golgi] -> GDP[Golgi] + KLMA 60041 M8 GNG G4[Golgi] in the Golgi. KLMA 60041 M8 GLNG Golgi N linked glycosylation II sec Mnn1p Mnn2p Mnn5p complex, no gene assigned.
- KLMA 60041 M8 GNG G4[Golgi] -> KLMA 60041 M8 GNG G4 mature[Golgi] in the Golgi. KLMA_60041_M8_GNG_G4 Mature, no gene assigned.
- KLMA_60055_M9_misf -> KLMA_60055_M9_misf_G1 in the endoplasmic reticulum. KLMA 60055 M9 ERAD2B, no gene assigned.
- KLMA_60055_M9_misf_G3 -> KLMA_60055_M9_misf_G4 in the endoplasmic reticulum. KLMA 60055 M9 GPImisfoldII, no gene assigned.
- KLMA_60055_M9_misf_G4 -> KLMA_60055_M9_misf_G5 in the endoplasmic reticulum. KLMA 60055 M9 sec Cue1p Ubc6p Ubc7p Hrd1p Hrd3p Der1p complex, no gene assigned.
- KLMA_60055_M9_misf_G4 -> KLMA_60055_M9_misf_G5 in the endoplasmic reticulum. KLMA 60055 M9 ERADM2 sec Cue1p Ubc6p Ubc7p Doa10p complex, no gene assigned.
- KLMA 60055 misfolding -> KLMA 60055 subunit in the cytoplasm. KLMA_60055_degradation_misfolding_c, no gene assigned.
- 634 ATP + 634 H2O + KLMA 60055 subunit -> 634 H+ + 634 ADP + 634 phosphate + 19 L-glycine + 19 L-serine + 19 L-glutamate + 11 L-glutamine + 7 L-aspartate + 16 L-alanine + 23 L-asparagine + 21 L-arginine + 27 L-threonine + 9 L-cysteine + 18 L-tryptophan + 21 L-methionine + 57 L-leucine + 32 L-valine + 58 L-isoleucine + 17 L-lysine + 29 L-proline + 11 L-histidine + 48 L-phenylalanine + 27 L-tyrosine in the cytoplasm. r_KLMA_60055_subunit_degradation, no gene assigned.
- KLMA_60055_M9_misf -> KLMA_60055_M9_misf2 in the endoplasmic reticulum. KLMA 60055 M9 cycle accumulation, no gene assigned.
- GDP-alpha-D-mannose[Golgi] + KLMA 60055 M8[Golgi] -> GDP[Golgi] + KLMA 60055 M8 GNG G1[Golgi] in the Golgi. KLMA 60055 M8 GLNG Golgi N linked glycosylation I sec Och1p complex, no gene assigned.
- GDP-alpha-D-mannose[Golgi] + KLMA 60055 M8 GNG G1[Golgi] -> GDP[Golgi] + KLMA 60055 M8 GNG G2[Golgi] in the Golgi. KLMA 60055 M8 GLNG Golgi N linked glycosylation II sec MPOLI complex, no gene assigned.
- 7.8 GDP-alpha-D-mannose[Golgi] + KLMA 60055 M8 GNG G2[Golgi] -> 7.8 GDP[Golgi] + KLMA 60055 M8 GNG G3[Golgi] in the Golgi. KLMA 60055 M8 GLNG Golgi N linked glycosylation III sec MPoLII complex, no gene assigned.
- GDP-alpha-D-mannose[Golgi] + KLMA 60055 M8 GNG G3[Golgi] -> GDP[Golgi] + KLMA 60055 M8 GNG G4[Golgi] in the Golgi. KLMA 60055 M8 GLNG Golgi N linked glycosylation II sec Mnn1p Mnn2p Mnn5p complex, no gene assigned.
- KLMA 60055 M8 GNG G4[Golgi] -> KLMA 60055 M8 GNG G4 mature[Golgi] in the Golgi. KLMA_60055_M8_GNG_G4 Mature, no gene assigned.
- KLMA_60067_misf -> KLMA_60067_misf_G1 in the endoplasmic reticulum. KLMA_60067_ERAD2B, no gene assigned.
- KLMA_60067_misf_G1 -> KLMA_60067_misf_G2 in the endoplasmic reticulum. KLMA_60067_ER no real function3, no gene assigned.
- KLMA_60067_misf_G2 -> KLMA_60067_misf_G3 in the endoplasmic reticulum. KLMA_60067_ER no real function4, no gene assigned.
- KLMA_60067_misf_G3 -> KLMA_60067_misf_G4 in the endoplasmic reticulum. KLMA 60067 GPImisfoldII, no gene assigned.
- KLMA_60067_misf_G4 -> KLMA_60067_misf_G5 in the endoplasmic reticulum. KLMA 60067 sec Cue1p Ubc6p Ubc7p Hrd1p Hrd3p Der1p complex, no gene assigned.
- KLMA_60067_misf_G4 -> KLMA_60067_misf_G5 in the endoplasmic reticulum. KLMA_60067_ERADM2_sec_Cue1p_Ubc6p_Ubc7p_Doa10p_complex, no gene assigned.
- KLMA 60067 misf G6 -> KLMA 60067 misfolding in the cytoplasm. KLMA 60067 ERAD sec Dsk2p Rad23p Uba1p complex, no gene assigned.
- KLMA 60067 misfolding -> KLMA 60067 subunit in the cytoplasm. KLMA_60067_degradation_misfolding_c, no gene assigned.
- 804 ATP + 804 H2O + KLMA 60067 subunit -> 804 H+ + 804 ADP + 804 phosphate + 23 L-glycine + 48 L-serine + 33 L-glutamate + 21 L-glutamine + 23 L-aspartate + 18 L-alanine + 30 L-asparagine + 42 L-arginine + 31 L-threonine + 8 L-cysteine + 5 L-tryptophan + 17 L-methionine + 88 L-leucine + 50 L-valine + 45 L-isoleucine + 32 L-lysine + 26 L-proline + 14 L-histidine + 34 L-phenylalanine + 32 L-tyrosine in the cytoplasm. r_KLMA_60067_subunit_degradation, no gene assigned.
- KLMA_60067_misf -> KLMA_60067_misf2 in the endoplasmic reticulum. KLMA_60067_cycle_accumulation, no gene assigned.
- KLMA_60067[Golgi] -> KLMA 60067 mature[Golgi] in the Golgi. KLMA_60067 Mature, no gene assigned.
- KLMA_60067_mature -> KLMA_60067_folding in the endoplasmic reticulum. KLMA_60067_mature_GLER3_final demand, no gene assigned.
- KLMA_60070_OG_M1_M9_misf -> KLMA_60070_OG_M1_M9_misf_G1 in the endoplasmic reticulum. KLMA 60070 OG M1 M9 ERAD2B, no gene assigned.
- KLMA_60070_OG_M1_M9_misf_G3 -> KLMA_60070_OG_M1_M9_misf_G4 in the endoplasmic reticulum. KLMA 60070 OG M1 M9 GPImisfoldII, no gene assigned.
- KLMA_60070_OG_M1_M9_misf_G4 -> KLMA_60070_OG_M1_M9_misf_G5 in the endoplasmic reticulum. KLMA_60070_OG_M1_M9_Survaliancecplx formation of misfoled protein_Yos9p_Hrd3p_Hrd1p_Usa1p_Der1p, no gene assigned.
- KLMA 60070 misfolding -> KLMA 60070 subunit in the cytoplasm. KLMA_60070_degradation_misfolding_c, no gene assigned.
- 908 ATP + 908 H2O + KLMA 60070 subunit -> 908 H+ + 908 ADP + 908 phosphate + 30 L-glycine + 62 L-serine + 23 L-glutamate + 28 L-glutamine + 30 L-aspartate + 30 L-alanine + 31 L-asparagine + 36 L-arginine + 42 L-threonine + 8 L-cysteine + 13 L-tryptophan + 20 L-methionine + 83 L-leucine + 51 L-valine + 43 L-isoleucine + 42 L-lysine + 45 L-proline + 26 L-histidine + 35 L-phenylalanine + 22 L-tyrosine in the cytoplasm. r_KLMA_60070_subunit_degradation, no gene assigned.
- KLMA_60070_OG_M1_M9_misf -> KLMA_60070_OG_M1_M9_misf2 in the endoplasmic reticulum. KLMA 60070 OG M1 M9 cycle accumulation, no gene assigned.
- 4 GDP-alpha-D-mannose[Golgi] + KLMA 60070 OG M1 M8[Golgi] -> 4 GDP[Golgi] + KLMA 60070 OG M1 M8 GNG G1[Golgi] in the Golgi. KLMA 60070 OG M1 M8 GLNG Golgi N linked glycosylation I sec Och1p complex, no gene assigned.
- 4 GDP-alpha-D-mannose[Golgi] + KLMA 60070 OG M1 M8 GNG G1[Golgi] -> 4 GDP[Golgi] + KLMA 60070 OG M1 M8 GNG G2[Golgi] in the Golgi. KLMA 60070 OG M1 M8 GLNG Golgi N linked glycosylation II sec MPOLI complex, no gene assigned.
- 31.2 GDP-alpha-D-mannose[Golgi] + KLMA 60070 OG M1 M8 GNG G2[Golgi] -> 31.2 GDP[Golgi] + KLMA 60070 OG M1 M8 GNG G3[Golgi] in the Golgi. KLMA 60070 OG M1 M8 GLNG Golgi N linked glycosylation III sec MPoLII complex, no gene assigned.
- 4 GDP-alpha-D-mannose[Golgi] + KLMA 60070 OG M1 M8 GNG G3[Golgi] -> 4 GDP[Golgi] + KLMA 60070 OG M1 M8 GNG G4[Golgi] in the Golgi. KLMA 60070 OG M1 M8 GLNG Golgi N linked glycosylation II sec Mnn1p Mnn2p Mnn5p complex, no gene assigned.
- 3 GDP-alpha-D-mannose[Golgi] + KLMA 60070 OG M1 M8 GNG G4[Golgi] -> 3 GDP[Golgi] + KLMA 60070 OG M1 M8 GNG G4 GOG G1[Golgi] in the Golgi. KLMA 60070 OG M1 M8 GNG G4 GLOG Golgi O linked manosylation I sec Kre2p ktr1p ktr3p complex, no gene assigned.
- 2 GDP-alpha-D-mannose[Golgi] + KLMA 60070 OG M1 M8 GNG G4 GOG G1[Golgi] -> 2 GDP[Golgi] + KLMA 60070 OG M1 M8 GNG G4 GOG G2[Golgi] in the Golgi. KLMA 60070 OG M1 M8 GNG G4 GLOG Golgi O linked manosylation II sec Mnn1p complex, no gene assigned.
- KLMA 60070 OG M1 M8 GNG G4 GOG G2[Golgi] -> KLMA 60070 OG M1 M8 GNG G4 GOG G2 mature[Golgi] in the Golgi. KLMA_60070_OG_M1_M8_GNG_G4_GOG_G2 Mature, no gene assigned.
- KLMA 60073 peptide -> KLMA 60073 folding in the vacuole. KLMA_60073 folding into v, no gene assigned.
- KLMA 60073 folding -> KLMA 60073 misfolding in the vacuole. KLMA_60073 Misfolding, no gene assigned.
- KLMA 60073 misfolding -> KLMA 60073 subunit in the vacuole. KLMA_60073 Misfolding, no gene assigned.
- KLMA_60074_misf -> KLMA_60074_misf_G1 in the endoplasmic reticulum. KLMA_60074_ERAD2B, no gene assigned.
- KLMA_60074_misf_G1 -> KLMA_60074_misf_G2 in the endoplasmic reticulum. KLMA_60074_ER no real function3, no gene assigned.
- KLMA_60074_misf_G2 -> KLMA_60074_misf_G3 in the endoplasmic reticulum. KLMA_60074_ER no real function4, no gene assigned.
- KLMA_60074_misf_G3 -> KLMA_60074_misf_G4 in the endoplasmic reticulum. KLMA 60074 GPImisfoldII, no gene assigned.
- KLMA_60074_misf_G4 -> KLMA_60074_misf_G5 in the endoplasmic reticulum. KLMA_60074_Survaliancecplx formation of misfoled protein_Yos9p_Hrd3p_Hrd1p_Usa1p_Der1p, no gene assigned.
- KLMA 60074 misf G6 -> KLMA 60074 misfolding in the cytoplasm. KLMA 60074 ERAD sec Dsk2p Rad23p Uba1p complex, no gene assigned.
- KLMA 60074 misfolding -> KLMA 60074 subunit in the cytoplasm. KLMA_60074_degradation_misfolding_c, no gene assigned.
- 755 ATP + 755 H2O + KLMA 60074 subunit -> 755 H+ + 755 ADP + 755 phosphate + 47 L-glycine + 42 L-serine + 21 L-glutamate + 6 L-glutamine + 24 L-aspartate + 51 L-alanine + 21 L-asparagine + 14 L-arginine + 20 L-threonine + 8 L-cysteine + 10 L-tryptophan + 14 L-methionine + 67 L-leucine + 42 L-valine + 53 L-isoleucine + 41 L-lysine + 22 L-proline + 7 L-histidine + 39 L-phenylalanine + 33 L-tyrosine in the cytoplasm. r_KLMA_60074_subunit_degradation, no gene assigned.
- KLMA_60074_misf -> KLMA_60074_misf2 in the endoplasmic reticulum. KLMA_60074_cycle_accumulation, no gene assigned.
- KLMA_60074[Golgi] -> KLMA 60074 mature[Golgi] in the Golgi. KLMA_60074 Mature, no gene assigned.
- PDI-ox + KLMA_60077_Kar2ATPcplx -> PDI + KLMA_60077_DSB in the endoplasmic reticulum. KLMA_60077_DSB_PDI_II_PDI1_ERV2_Ero1p_complex Formation of folding complex with Kar2ATP and disulfide bond formation, no gene assigned.
- KLMA_60077_DSB_misf_G1 -> KLMA_60077_DSB_misf_G2 in the endoplasmic reticulum. KLMA_60077_DSB_ER no real function3, no gene assigned.
- KLMA_60077_DSB_misf_G2 -> KLMA_60077_DSB_misf_G3 in the endoplasmic reticulum. KLMA_60077_DSB_ER no real function4, no gene assigned.
- KLMA_60077_DSB_misf_G3 -> KLMA_60077_DSB_misf_G4 in the endoplasmic reticulum. KLMA 60077 DSB GPImisfoldII, no gene assigned.
- KLMA_60077_DSB_misf_G4 -> KLMA_60077_DSB_misf_G5 in the endoplasmic reticulum. KLMA_60077_DSB_Survaliancecplx formation of misfoled protein_Yos9p_Hrd3p_Hrd1p_Usa1p_Der1p, no gene assigned.
- KLMA 60077 DSB misf G6 -> KLMA 60077 misfolding in the cytoplasm. KLMA 60077 DSB ERAD sec Dsk2p Rad23p Uba1p complex, no gene assigned.
- KLMA 60077 misfolding -> KLMA 60077 subunit in the cytoplasm. KLMA_60077_degradation_misfolding_c, no gene assigned.
- 135 ATP + 135 H2O + KLMA 60077 subunit -> 135 H+ + 135 ADP + 135 phosphate + 5 L-glycine + 5 L-serine + 5 L-glutamate + 2 L-glutamine + 8 L-aspartate + 16 L-alanine + 5 L-asparagine + L-arginine + 4 L-threonine + 2 L-cysteine + L-tryptophan + 5 L-methionine + 5 L-leucine + 12 L-valine + 6 L-isoleucine + 10 L-lysine + 4 L-proline + 7 L-phenylalanine + 2 L-tyrosine in the cytoplasm. r_KLMA_60077_subunit_degradation, no gene assigned.
- KLMA 60077 DSB[Golgi] -> KLMA 60077 DSB mature[Golgi] in the Golgi. KLMA_60077_DSB Mature, no gene assigned.
- KLMA 60086 peptide -> KLMA 60086 folding in the peroxisome. KLMA_60086 folding into p, no gene assigned.
- KLMA 60086 folding -> KLMA 60086 misfolding in the peroxisome. KLMA_60086 Misfolding, no gene assigned.
- KLMA 60086 misfolding -> KLMA 60086 subunit in the peroxisome. KLMA_60086 Misfolding, no gene assigned.
- KLMA 60090 peptide -> KLMA 60090 folding in the nucleus. KLMA_60090 folding into n, no gene assigned.
- KLMA 60090 folding -> KLMA 60090 misfolding in the nucleus. KLMA_60090 Misfolding, no gene assigned.
- KLMA 60090 misfolding -> KLMA 60090 subunit in the nucleus. KLMA_60090 Misfolding, no gene assigned.
- KLMA 60091 peptide -> KLMA 60091 folding in the mitochondrion. KLMA_60091 folding into m, no gene assigned.
- KLMA 60091 folding -> KLMA 60091 misfolding in the mitochondrion. KLMA_60091 Misfolding, no gene assigned.
- KLMA 60091 misfolding -> KLMA 60091 subunit in the mitochondrion. KLMA_60091 Misfolding, no gene assigned.
- KLMA_60104_misf -> KLMA_60104_misf_G1 in the endoplasmic reticulum. KLMA_60104_ERAD2B, no gene assigned.
- KLMA_60104_misf_G1 -> KLMA_60104_misf_G2 in the endoplasmic reticulum. KLMA_60104_ER no real function3, no gene assigned.
- KLMA_60104_misf_G2 -> KLMA_60104_misf_G3 in the endoplasmic reticulum. KLMA_60104_ER no real function4, no gene assigned.
- KLMA_60104_misf_G3 -> KLMA_60104_misf_G4 in the endoplasmic reticulum. KLMA 60104 GPImisfoldII, no gene assigned.
- KLMA_60104_misf_G4 -> KLMA_60104_misf_G5 in the endoplasmic reticulum. KLMA_60104_Survaliancecplx formation of misfoled protein_Yos9p_Hrd3p_Hrd1p_Usa1p_Der1p, no gene assigned.
- KLMA 60104 misf G6 -> KLMA 60104 misfolding in the cytoplasm. KLMA 60104 ERAD sec Dsk2p Rad23p Uba1p complex, no gene assigned.
- KLMA 60104 misfolding -> KLMA 60104 subunit in the cytoplasm. KLMA_60104_degradation_misfolding_c, no gene assigned.